Organism: Mus musculus
Category: Metabolic
Propagated by homology from PW041585

Description
A triglyceride (TG, triacylglycerol, TAG, or triacylglyceride) is an ester derived from glycerol and three fatty acids. Triglycerides are the main constituents of body fat in humans and other animals, as well as vegetable fat. They are also present in the blood to enable the bidirectional transference of adipose fat and blood glucose from the liver, and are a major component of human skin oils. (Wikipedia) De novo biosynthesis of triglycerides is also known as the phosphatidic acid pathway, and it is mainly associated with the liver and adipose tissue. All membrane-localized enzymes are coloured dark green in the image. First, dihydroxyacetone phosphate (or glycerone phosphate) from glycolysis is used by the cytosolic enzyme glycerol-3-phosphate dehydrogenase [NAD(+)] to synthesize sn-glycerol 3-phosphate. Second, the mitochondrial outer membrane enzyme glycerol-3-phosphate acyltransferase esterifies an acyl-group to the sn-1 position of sn-glycerol 3-phosphate to form 1-acyl-sn-glycerol 3-phosphate (lysophosphatidic acid or LPA). The next three steps are localized to the endoplasmic reticulum membrane. The enzyme 1-acyl-sn-glycerol-3-phosphate acyltransferase converts LPA into phosphatidic acid (1,2-diacyl-sn-glycerol 3-phosphate) by esterifying an acyl-group to the sn-2 position of the glycerol backbone. Next, magnesium-dependent phosphatidate phosphatase catalyzes the conversion of phosphatidic acid into diacylglycerol. Last, the enzyme diacylglycerol O-acyltransferase synthesizes triacylglycerol from diacylglycerol and a fatty acyl-CoA.

Reactions among these elements
1. Dihydroxyacetone phosphate + NADH => Glycerol 3-phosphate + NAD; enzyme: Glycerol-3-phosphate dehydrogenase [NAD(+)], cytoplasmic (Gpd1)
2. Isoeicosanoyl-CoA + Glycerol 3-phosphate => Coenzyme A + LysoPA(i-20:0/0:0); enzyme: Glycerol-3-phosphate acyltransferase (Gpam)
3. LysoPA(i-20:0/0:0) + Isotetracosanoyl-CoA => Coenzyme A + PA(i-20:0/i-24:0); enzyme: 1-Acyl-sn-glycerol-3-phosphate acyltransferase (Agpat2)
4. PA(i-20:0/i-24:0) + Water => DG(i-20:0/i-24:0/0:0) + Phosphate; enzyme: Phosphatidate phosphatase (Lpin1)
5. DG(i-20:0/i-24:0/0:0) + Tridecanoyl-CoA => TG(i-20:0/i-24:0/13:0) + Coenzyme A; enzyme: Diacylglycerol O-acyltransferase

Proteins
Glycerol-3-phosphate dehydrogenase [NAD(+)], cytoplasmic (Gpd1, P13707)

Metabolites
Coenzyme A; DG(i-20:0/i-24:0/0:0); Dihydroxyacetone phosphate; Glycerol 3-phosphate; Hydrogen Ion; Isoeicosanoyl-CoA; Isotetracosanoyl-CoA; LysoPA(i-20:0/0:0); NAD; NADH; PA(i-20:0/i-24:0); Phosphate; TG(i-20:0/i-24:0/13:0); Tridecanoyl-CoA; Water

Pathway: De Novo Triacylglycerol Biosynthesis TG(i-20:0/i-24:0/13:0) (PW149729)